# Carbon metabolism - Luteolibacter sp. Populi
KEGG pathway lup01200
Organism: Luteolibacter sp. Populi (Prokaryotes > Bacteria > Verrucomicrobiota > Luteolibacter)
Projected from a reference pathway through KEGG orthologs, so not all of it need apply to this organism.
Only part of this genome's gene assignments is listed here.
Class: Pathway map

Pentose phosphate pathway (Pentose phosphate cycle) (module M00004, complete in this genome)
1) beta-D-Glucose 6-phosphate => D-Glucono-1,5-lactone 6-phosphate. beta-D-Glucose 6-phosphate + NADP+ <=> D-Glucono-1,5-lactone 6-phosphate + NADPH + H+ (R02736, EC 1.1.1.363, 1.1.1.49). Catalysed by glucose-6-phosphate 1-dehydrogenase: zwf (ABWK72_02670). Alternatively: beta-D-Glucose 6-phosphate + NAD+ <=> D-Glucono-1,5-lactone 6-phosphate + NADH + H+ (R10907, EC 1.1.1.363). Catalysed by glucose-6-phosphate 1-dehydrogenase: zwf.
2) D-Glucono-1,5-lactone 6-phosphate => 6-Phospho-D-gluconate. D-Glucono-1,5-lactone 6-phosphate + H2O <=> 6-Phospho-D-gluconate (R02035, EC 3.1.1.31). Catalysed by 6-phosphogluconolactonase: ABWK72_26940.
3) 6-Phospho-D-gluconate => D-Ribulose 5-phosphate. 6-Phospho-D-gluconate + NADP+ <=> D-Ribulose 5-phosphate + CO2 + NADPH + H+ (R01528, EC 1.1.1.44). Catalysed by 6-phosphogluconate dehydrogenase: gnd (ABWK72_20000). Alternatively: 6-Phospho-D-gluconate + NAD+ <=> D-Ribulose 5-phosphate + CO2 + NADH + H+ (R10221, EC 1.1.1.343). Catalysed by 6-phosphogluconate dehydrogenase: gnd.
4) D-Ribulose 5-phosphate <=> D-Xylulose 5-phosphate (R01529, EC 5.1.3.1). Catalysed by ribulose-phosphate 3-epimerase: rpe (ABWK72_18935).
5) From the product of step 3: D-Ribulose 5-phosphate <=> D-Ribose 5-phosphate. D-Ribose 5-phosphate <=> D-Ribulose 5-phosphate (R01056, EC 5.3.1.6). Catalysed by ribose 5-phosphate isomerase B: rpiB (ABWK72_13660).
6) D-Ribose 5-phosphate + D-Xylulose 5-phosphate <=> Sedoheptulose 7-phosphate + D-Glyceraldehyde 3-phosphate. Sedoheptulose 7-phosphate + D-Glyceraldehyde 3-phosphate <=> D-Ribose 5-phosphate + D-Xylulose 5-phosphate (R01641, EC 2.2.1.1). Catalysed by transketolase: tkt (ABWK72_15160).
7) Sedoheptulose 7-phosphate + D-Glyceraldehyde 3-phosphate <=> D-Erythrose 4-phosphate + D-Fructose 6-phosphate (R08575, EC 2.2.1.2). Catalysed by transaldolase: tal (ABWK72_23235).
8) D-Erythrose 4-phosphate + D-Xylulose 5-phosphate <=> D-Fructose 6-phosphate + D-Glyceraldehyde 3-phosphate. D-Fructose 6-phosphate + D-Glyceraldehyde 3-phosphate <=> D-Erythrose 4-phosphate + D-Xylulose 5-phosphate (R01067, EC 2.2.1.1). Catalysed by transketolase: tkt.
9) D-Fructose 6-phosphate <=> alpha-D-Glucose 6-phosphate. alpha-D-Glucose 6-phosphate <=> D-Fructose 6-phosphate (R13199, EC 5.3.1.9). Catalysed by glucose-6-phosphate isomerase: ABWK72_07495.
10) alpha-D-Glucose 6-phosphate <=> beta-D-Glucose 6-phosphate (R02739, EC 5.3.1.9). Catalysed by glucose-6-phosphate isomerase: ABWK72_07495.

Glycolysis (Embden-Meyerhof pathway), glucose => pyruvate (module M00001, complete in this genome)
1) alpha-D-Glucose => alpha-D-Glucose 6-phosphate. ATP + alpha-D-Glucose <=> ADP + alpha-D-Glucose 6-phosphate (R01786, EC 2.7.1.2). Catalysed by glucokinase: ABWK72_03620.
2) alpha-D-Glucose 6-phosphate <=> D-Fructose 6-phosphate. Reaction R13199 (ABWK72_07495), as in step 9 of module M00004.
3) D-Fructose 6-phosphate => D-Fructose 1,6-bisphosphate. Reaction R00756 or R05805.
4) D-Fructose 1,6-bisphosphate <=> Glycerone phosphate + D-Glyceraldehyde 3-phosphate (R01068, EC 4.1.2.13). Catalysed by fructose-bisphosphate aldolase, class II: fbaA (ABWK72_14315).
5) Glycerone phosphate <=> D-Glyceraldehyde 3-phosphate. D-Glyceraldehyde 3-phosphate <=> Glycerone phosphate (R01015, EC 5.3.1.1). Catalysed by triosephosphate isomerase (TIM): tpiA (ABWK72_09755).
6) D-Glyceraldehyde 3-phosphate <=> 3-Phospho-D-glyceroyl phosphate. D-Glyceraldehyde 3-phosphate + Orthophosphate + NAD+ <=> 3-Phospho-D-glyceroyl phosphate + NADH + H+ (R01061, EC 1.2.1.12). Catalysed by glyceraldehyde 3-phosphate dehydrogenase (phosphorylating): gap (ABWK72_08825).
7) 3-Phospho-D-glyceroyl phosphate <=> 3-Phospho-D-glycerate. Reaction R01512.
8) 3-Phospho-D-glycerate <=> 2-Phospho-D-glycerate. 2-Phospho-D-glycerate <=> 3-Phospho-D-glycerate (R01518, EC 5.4.2.12). Catalysed by 2,3-bisphosphoglycerate-independent phosphoglycerate mutase: gpmI (ABWK72_03745).
9) 2-Phospho-D-glycerate <=> Phosphoenolpyruvate. 2-Phospho-D-glycerate <=> Phosphoenolpyruvate + H2O (R00658, EC 4.2.1.11). Catalysed by enolase 1/2/3: eno (ABWK72_00910).
10) Phosphoenolpyruvate => Pyruvate. ATP + Pyruvate <=> ADP + Phosphoenolpyruvate (R00200, EC 2.7.1.40). Catalysed by pyruvate kinase: pyk (ABWK72_05315).

Citrate cycle, second carbon oxidation, 2-oxoglutarate => oxaloacetate (module M00011, complete in this genome)
1) 2-Oxoglutarate + Enzyme N6-(lipoyl)lysine => [Dihydrolipoyllysine-residue succinyltransferase] S-succinyldihydrolipoyllysine. Reaction R00621 then R03316 or R01700.
2) [Dihydrolipoyllysine-residue succinyltransferase] S-succinyldihydrolipoyllysine => Succinyl-CoA + Enzyme N6-(dihydrolipoyl)lysine. Succinyl-CoA + Enzyme N6-(dihydrolipoyl)lysine <=> CoA + [Dihydrolipoyllysine-residue succinyltransferase] S-succinyldihydrolipoyllysine (R02570, EC 2.3.1.61). Catalysed by 2-oxoglutarate dehydrogenase E2 component (dihydrolipoamide succinyltransferase): sucB (ABWK72_05875).
3) Enzyme N6-(dihydrolipoyl)lysine => Enzyme N6-(lipoyl)lysine. Enzyme N6-(dihydrolipoyl)lysine + NAD+ <=> Enzyme N6-(lipoyl)lysine + NADH + H+ (R07618, EC 1.8.1.4). Catalysed by dihydrolipoyl dehydrogenase: lpdA (ABWK72_15955).
4) Succinyl-CoA <=> Succinate. ATP + Succinate + CoA <=> ADP + Orthophosphate + Succinyl-CoA (R00405, EC 6.2.1.5). Catalysed by succinyl-CoA synthetase alpha subunit: sucD (ABWK72_04045); succinyl-CoA synthetase beta subunit: sucC (ABWK72_04030).
5) Succinate <=> Fumarate. Quinone + Succinate <=> Hydroquinone + Fumarate (R02164, EC 1.3.5.1). Catalysed by succinate dehydrogenase iron-sulfur subunit: ABWK72_26125.
6) Fumarate <=> (S)-Malate. (S)-Malate <=> Fumarate + H2O (R01082, EC 4.2.1.2). Catalysed by fumarate hydratase, class I: ABWK72_11135.
7) (S)-Malate => Oxaloacetate. (S)-Malate + NAD+ <=> Oxaloacetate + NADH + H+ (R00342, EC 1.1.1.37). Catalysed by malate dehydrogenase: ABWK72_24965. Alternatively: (S)-Malate + Quinone <=> Oxaloacetate + Hydroquinone (R00361, EC 1.1.5.4). Catalysed by malate dehydrogenase (quinone): mqo (ABWK72_02650).

Glycine cleavage system (module M00621, complete in this genome)
1) Glycine + Lipoylprotein <=> [Protein]-S8-aminomethyldihydrolipoyllysine + CO2 (R03425, EC 1.4.4.2). Catalysed by glycine cleavage system P protein (glycine dehydrogenase): gcvP (ABWK72_08440).
2) [Protein]-S8-aminomethyldihydrolipoyllysine + Tetrahydrofolate <=> Dihydrolipoylprotein + 5,10-Methylenetetrahydrofolate + Ammonia (R04125, EC 2.1.2.10). Catalysed by glycine cleavage system T protein (aminomethyltransferase): gcvT (ABWK72_24410).
3) Dihydrolipoylprotein => Lipoylprotein. Dihydrolipoylprotein + NAD+ <=> Lipoylprotein + NADH + H+ (R03815, EC 1.8.1.4). Catalysed by dihydrolipoyl dehydrogenase: lpdA.
4) From the substrate of step 2: Glycine + Tetrahydrofolate => Ammonia + 5,10-Methylenetetrahydrofolate. Glycine + Tetrahydrofolate + NAD+ <=> 5,10-Methylenetetrahydrofolate + Ammonia + CO2 + NADH + H+ (R01221, EC 1.4.1.27). Catalysed by glycine cleavage system P protein (glycine dehydrogenase): gcvP; dihydrolipoyl dehydrogenase: lpdA; glycine cleavage system T protein (aminomethyltransferase): gcvT; glycine cleavage system H protein: gcvH (ABWK72_24415).

Cysteine biosynthesis, serine => cysteine (module M00021, complete in this genome)
1) L-Serine => O-Acetyl-L-serine. L-Serine + Acetyl-CoA <=> O-Acetyl-L-serine + CoA (R00586, EC 2.3.1.30). Catalysed by serine O-acetyltransferase: cysE (ABWK72_05400), epsC (ABWK72_10620).
2) O-Acetyl-L-serine + Hydrogen sulfide => L-Cysteine. O-Acetyl-L-serine + Hydrogen sulfide <=> L-Cysteine + Acetate (R00897, EC 2.5.1.47). Catalysed by cysteine synthase: cysK (ABWK72_03440).

Reductive pentose phosphate cycle (Calvin cycle) (module M00165, partly present)
1) CO2 + D-Ribulose 1,5-bisphosphate => 3-Phospho-D-glycerate. Reaction R00024.
2) 3-Phospho-D-glycerate <=> 3-Phospho-D-glyceroyl phosphate. Reaction R01512.
3) 3-Phospho-D-glyceroyl phosphate <=> D-Glyceraldehyde 3-phosphate. Reaction R01061 (gap), as in step 6 of module M00001.
4) D-Glyceraldehyde 3-phosphate <=> Glycerone phosphate. Reaction R01015 (tpiA), as in step 5 of module M00001.
5) D-Glyceraldehyde 3-phosphate + Glycerone phosphate <=> D-Fructose 1,6-bisphosphate. Reaction R01068 (fbaA), as in step 4 of module M00001.
6) D-Fructose 1,6-bisphosphate => D-Fructose 6-phosphate. D-Fructose 1,6-bisphosphate + H2O <=> D-Fructose 6-phosphate + Orthophosphate (R00762, EC 3.1.3.11). Catalysed by fructose-1,6-bisphosphatase II: glpX (ABWK72_03855).
7) D-Fructose 6-phosphate + D-Glyceraldehyde 3-phosphate <=> D-Erythrose 4-phosphate + D-Xylulose 5-phosphate. Reaction R01067 (tkt), as in step 8 of module M00004.
8) D-Erythrose 4-phosphate + Glycerone phosphate => Sedoheptulose 1,7-bisphosphate. Sedoheptulose 1,7-bisphosphate <=> Glycerone phosphate + D-Erythrose 4-phosphate (R01829, EC 4.1.2.13). Catalysed by fructose-bisphosphate aldolase, class II: fbaA.
9) From the product of step 7: D-Erythrose 4-phosphate + D-Fructose 6-phosphate <=> Sedoheptulose 7-phosphate + D-Glyceraldehyde 3-phosphate. Reaction R08575 (tal), as in step 7 of module M00004.
10) From the product of step 8: Sedoheptulose 1,7-bisphosphate => Sedoheptulose 7-phosphate. Reaction R01845.
11) Sedoheptulose 7-phosphate + D-Glyceraldehyde 3-phosphate <=> D-Ribose 5-phosphate + D-Xylulose 5-phosphate. Reaction R01641 (tkt), as in step 6 of module M00004.
12) D-Ribose 5-phosphate <=> D-Ribulose 5-phosphate. Reaction R01056 (rpiB), as in step 5 of module M00004.
13) From the product of step 11: D-Xylulose 5-phosphate <=> D-Ribulose 5-phosphate. Reaction R01529 (rpe), as in step 4 of module M00004.
14) D-Ribulose 5-phosphate => D-Ribulose 1,5-bisphosphate. Reaction R01523.

Photorespiration (module M00532, partly present)
1) D-Ribulose 1,5-bisphosphate => 2-Phosphoglycolate + 3-Phospho-D-glycerate. Reaction R03140.
2) 2-Phosphoglycolate => Glycolate. Reaction R01334.
3) Glycolate + Oxygen => Glyoxylate + Hydrogen peroxide. Reaction R00475.
4) Hydrogen peroxide => Oxygen. 2 Hydrogen peroxide <=> Oxygen + 2 H2O (R00009, EC 1.11.1.6). Catalysed by catalase: ABWK72_15765.
5) From the product of step 3: Glyoxylate + L-Glutamate => 2-Oxoglutarate + Glycine. Glycine + 2-Oxoglutarate <=> Glyoxylate + L-Glutamate (R00372, EC 2.6.1.44). Catalysed by alanine-glyoxylate transaminase / serine-glyoxylate transaminase / serine-pyruvate transaminase: ABWK72_08260.
- Alternative to step 5: Glyoxylate => Glycine. L-Alanine + Glyoxylate <=> Pyruvate + Glycine (R00369, EC 2.6.1.44). Catalysed by alanine-glyoxylate transaminase / serine-glyoxylate transaminase / serine-pyruvate transaminase: ABWK72_08260.
6) Glycine => L-Serine. 5,10-Methylenetetrahydrofolate + Glycine + H2O <=> Tetrahydrofolate + L-Serine (R00945, EC 2.1.2.1). Catalysed by glycine hydroxymethyltransferase: rpiB (ABWK72_10945).
7) L-Serine + Glyoxylate <=> Hydroxypyruvate + Glycine (R00588, EC 2.6.1.45). Catalysed by alanine-glyoxylate transaminase / serine-glyoxylate transaminase / serine-pyruvate transaminase: ABWK72_08260.
8) Hydroxypyruvate => D-Glycerate. Reaction R01388 or R01392.
9) D-Glycerate => 3-Phospho-D-glycerate. Reaction R01514.
10) From the product of step 7: Glycine => Ammonia. Reaction R01221 (gcvP, lpdA, gcvT, gcvH), as in step 4 of module M00621.

C4-dicarboxylic acid cycle, NADP - malic enzyme type (module M00172, partly present)
1) Phosphoenolpyruvate => Oxaloacetate. Orthophosphate + Oxaloacetate <=> H2O + Phosphoenolpyruvate + CO2 (R00345, EC 4.1.1.31). Catalysed by phosphoenolpyruvate carboxylase: ABWK72_12940.
2) Oxaloacetate <=> (S)-Malate. Reaction R00343.
3) (S)-Malate <=> Pyruvate + CO2. Reaction R00216.
4) Pyruvate => Phosphoenolpyruvate. ATP + Pyruvate + Orthophosphate <=> AMP + Phosphoenolpyruvate + Diphosphate (R00206, EC 2.7.9.1). Catalysed by pyruvate, orthophosphate dikinase: ppdK (ABWK72_18645).

Further reactions
- Acetyl-CoA => Malonyl-CoA. ATP + Acetyl-CoA + HCO3- <=> ADP + Orthophosphate + Malonyl-CoA (R00742, EC 6.4.1.2). Catalysed by acetyl-CoA carboxylase, biotin carboxylase subunit: accC (ABWK72_15415); acetyl-CoA carboxylase carboxyl transferase subunit beta: accD (ABWK72_08210); acetyl-CoA carboxylase biotin carboxyl carrier protein: accB (ABWK72_15420).
- 3-Hydroxypropionyl-CoA => Propenoyl-CoA. 3-Hydroxypropionyl-CoA <=> Propenoyl-CoA + H2O (R03045, EC 4.2.1.17). Catalysed by 3-hydroxyacyl-CoA dehydrogenase / enoyl-CoA hydratase / 3-hydroxybutyryl-CoA epimerase: ABWK72_03770.
- Crotonoyl-CoA <=> (S)-3-Hydroxybutanoyl-CoA. (S)-3-Hydroxybutanoyl-CoA <=> Crotonoyl-CoA + H2O (R03026, EC 4.2.1.17). Catalysed by 3-hydroxyacyl-CoA dehydrogenase / enoyl-CoA hydratase / 3-hydroxybutyryl-CoA epimerase: ABWK72_03770.
- (S)-3-Hydroxybutanoyl-CoA <=> Acetoacetyl-CoA. (S)-3-Hydroxybutanoyl-CoA + NAD+ <=> Acetoacetyl-CoA + NADH + H+ (R01975, EC 1.1.1.35). Catalysed by 3-hydroxyacyl-CoA dehydrogenase / enoyl-CoA hydratase / 3-hydroxybutyryl-CoA epimerase: ABWK72_03770.
- 2-Oxoglutarate <=> Isocitrate. Isocitrate + NADP+ <=> 2-Oxoglutarate + CO2 + NADPH + H+ (R00267, EC 1.1.1.42). Catalysed by isocitrate dehydrogenase: icd (ABWK72_03205).
- Acetate => Acetyl-CoA. ATP + Acetate + CoA <=> AMP + Diphosphate + Acetyl-CoA (R00235, EC 6.2.1.1). Catalysed by acetyl-CoA synthetase: acs (ABWK72_04310).
- 10-Formyltetrahydrofolate => 5,10-Methenyltetrahydrofolate. 5,10-Methenyltetrahydrofolate + H2O <=> 10-Formyltetrahydrofolate + H+ (R01655, EC 3.5.4.9). Catalysed by methylenetetrahydrofolate dehydrogenase (NADP+) / methenyltetrahydrofolate cyclohydrolase: folD (ABWK72_13160).
- 5,10-Methenyltetrahydrofolate => 5,10-Methylenetetrahydrofolate. 5,10-Methylenetetrahydrofolate + NADP+ <=> 5,10-Methenyltetrahydrofolate + NADPH (R01220, EC 1.5.1.5). Catalysed by methylenetetrahydrofolate dehydrogenase (NADP+) / methenyltetrahydrofolate cyclohydrolase: folD.
- 5,10-Methylenetetrahydrofolate => 5-Methyltetrahydrofolate. 5-Methyltetrahydrofolate + NAD+ <=> 5,10-Methylenetetrahydrofolate + NADH + H+ (R07168, EC 1.5.1.54). Catalysed by methylenetetrahydrofolate reductase (NADH): metF (ABWK72_08370).
- 2-Dehydro-3-deoxy-6-phospho-D-gluconate <=> D-Glyceraldehyde 3-phosphate + Pyruvate (R05605, EC 4.1.2.14). Catalysed by 2-dehydro-3-deoxyphosphogluconate aldolase / (4S)-4-hydroxy-2-oxoglutarate aldolase: eda (ABWK72_01520).
- Pyruvate => Acetyl-CoA. Pyruvate + CoA + NAD+ <=> Acetyl-CoA + CO2 + NADH + H+ (R00209, EC 1.2.1.104). Catalysed by pyruvate dehydrogenase E1 component subunit beta: ABWK72_15990; dihydrolipoyl dehydrogenase: lpdA.
- Crotonoyl-CoA => Butanoyl-CoA. Butanoyl-CoA + NAD+ <=> Crotonoyl-CoA + NADH + H+ (R01171, EC 1.3.1.44). Catalysed by enoyl-[acyl-carrier protein] reductase / trans-2-enoyl-CoA reductase (NAD+): fabV (ABWK72_05570).
- 2-Oxoglutarate => Succinyl-CoA. 2-Oxoglutarate + CoA + NAD+ <=> Succinyl-CoA + CO2 + NADH + H+ (R08549, EC 1.2.1.105). Catalysed by dihydrolipoyl dehydrogenase: lpdA; 2-oxoglutarate dehydrogenase E2 component (dihydrolipoamide succinyltransferase): sucB.
- alpha-D-Glucose 6-phosphate <=> beta-D-Fructose 6-phosphate (R02740, EC 5.3.1.9). Catalysed by glucose-6-phosphate isomerase: ABWK72_07495.
- D-Gluconic acid => 6-Phospho-D-gluconate. ATP + D-Gluconic acid <=> ADP + 6-Phospho-D-gluconate (R01737, EC 2.7.1.12). Catalysed by gluconokinase: ABWK72_09380.

Modules complete in this genome
- Cysteine biosynthesis, serine => cysteine (M00021)
- Citrate cycle, first carbon oxidation, oxaloacetate => 2-oxoglutarate (M00010)
- Citrate cycle, second carbon oxidation, 2-oxoglutarate => oxaloacetate (M00011)
- Glycolysis, core module involving three-carbon compounds (M00002)
- Pentose phosphate pathway (Pentose phosphate cycle) (M00004)
- Pentose phosphate pathway, oxidative phase, glucose-6P => ribulose-5P (M00006)
- Glycolysis (Embden-Meyerhof pathway), glucose => pyruvate (M00001)
- Pentose phosphate pathway, non-oxidative phase, fructose-6P => ribose-5P (M00007)
- Glycine cleavage system (M00621)
- CAM (Crassulacean acid metabolism), dark (M00168)
